One subsystem of Path2Models BMID000000142020, a genome-scale metabolic model of Taylorella equigenitalis (strain MCE9): 1 reaction and 1 gene.
The model assigns no subsystems; reactions are grouped by the KEGG pathway of their KEGG reaction, so a group may be only a fragment of its pathway. Arrows are two-way because the pipeline did not curate directions.

1. 4-Nitrophenyl phosphate phosphohydrolase, EC 3.1.3.1, 3.1.3.2, 3.1.3.41
   H2O + 4-nitrophenyl phosphate <=> H(+) + 4-nitrophenolate + phosphate  (intracellular)
   Genes: TEQUI_0460

Subsystem: Aminobenzoate degradation